AGORA2 Enterococcus faecium 1231410: Tryptophan metabolism
Organism: Enterococcus faecium 1231410
4 reactions and 5 genes.

reaction | equation | compartment | EC | gene rule | PMID
ACACT1r: Acetyl Coenzyme A C-Acetyltransferase | 2 Acetyl-CoA <=> Acetoacetyl-CoA + CoA | cytosol | 2.3.1.9 | EFTG_RS09570 or (EFTG_RS09570 or WP_002343872.1) | -
FEDHPNTOR: 5-(2-Formylethyl)-4,6-dihydroxypicolinate: NADP+ Oxidoreductase | 5-(beta-Formylethyl)-4,6-dihydroxypicolinate + H2O + NADP+ <=> 5-(beta-Carboxyethyl)-4,6-dihydroxypicolinate + 2 H+ + NADPH | cytosol | - | EFTG_RS09990 or E6A31_RS02070 [WP_002286873.1] | -
FEDHPOR: 5-(2-Formylethyl)-4,6-dihydroxypicolinate: NAD+ Oxidoreductase | 5-(beta-Formylethyl)-4,6-dihydroxypicolinate + H2O + NAD+ <=> 5-(beta-Carboxyethyl)-4,6-dihydroxypicolinate + 2 H+ + NADH | cytosol | - | E6A31_RS02070 [WP_002286873.1] or EFTG_RS09990 | -
HMR_4227: Catalase | 2 3-hydroxyanthranilate + 4 O2 => Cinnavalininate + 2 Hydrogen peroxide + 4 H+ + 2 superoxide | cytosol | 1.11.1.6 | EFTG_RS10180 | -

Genes: EFTG_RS09570, WP_002343872.1, EFTG_RS09990, E6A31_RS02070, EFTG_RS10180